One subsystem of AUG15_reduced_model_CF_ZeLa_P4_Bio144 (LewisLabUCSD/iCHO3K), a genome-scale metabolic model of an organism or community that the file does not name: 1194 reactions and 119 genes (part 7 of 7).

- NAD+ + (3R,15Z)-3-hydroxytetracosenoyl-CoA(4-) -> H+ + NADH + 3-oxo-docosa-7,10,13,16-all-cis-tetraenoyl-coa in the peroxisome. 3-hydroxyacyl-CoA dehydrogenase (n-9,C24:1), encoded by Hsd17b4 or Ehhadh.
- CoA + 3-oxo-docosa-7,10,13,16-all-cis-tetraenoyl-coa -> acetyl-coa + Docosenoyl-CoA in the peroxisome. acetyl-CoA C-acyltransferase (n-9,C24:1), encoded by LOC100754813 or LOC100753943.
- o2 + 13z-eicosenoyl coenzyme a -> hydrogen peroxide + trans,cis-2,13-eicosadienoyl coenzyme a in the peroxisome. Acyl Coenzyme A Oxidase, encoded by Acox3 or Acox1.
- h2o + trans,cis-2,13-eicosadienoyl coenzyme a -> 3(s)-hydroxy-13-cis-eicosenoyl coenzyme a in the peroxisome. Enoyl Coenzyme A Hydratase, encoded by Ehhadh.
- NAD+ + 3(s)-hydroxy-13-cis-eicosenoyl coenzyme a -> H+ + NADH + (13Z)-3-oxoicosenoyl-CoA(4-) in the peroxisome. 3-Hydroxyacyl Coenzyme A Dehydrogenase, encoded by Hsd17b4 or Ehhadh.
- CoA + (13Z)-3-oxoicosenoyl-CoA(4-) -> acetyl-coa + cis-vaccenoyl CoA in the peroxisome. Acetyl Coenzyme A C-Acyltransferase, encoded by LOC100754813.
- 6 h2o + 6 CoA + 6 NAD+ + 5 FAD + 9e-tetradecenoyl coenzyme a -> 7 acetyl-coa + 6 H+ + 6 NADH + 5 FADH2 in the mitochondrion. Enoyl Coenzyme A Hydratase, encoded by Hsd17b10 or Acadvl or Acadl or Acadm or Echs1 or Hadhb or Acaa2 or Acad9.
- 8 h2o + 8 CoA + 8 NAD+ + 7 FAD + 13z-octadecenoyl coenzyme a -> 9 acetyl-coa + 8 H+ + 8 NADH + 7 FADH2 in the mitochondrion. Enoyl Coenzyme A Hydratase, encoded by Hsd17b10 or Acadvl or Acadl or Acadm or Echs1 or Hadhb or Acaa2 or Acad9.
- 8 h2o + 8 CoA + 8 NAD+ + 7 FAD + 9e-octadecenoic acid -> 9 acetyl-coa + 8 H+ + 8 NADH + 7 FADH2 in the mitochondrion. Enoyl Coenzyme A Hydratase, encoded by Hsd17b10 or Acadvl or Acadl or Acadm or Echs1 or Hadhb or Acaa2 or Acad9.
- 8 h2o + 8 CoA + 8 NAD+ + 7 FAD + (7Z)-octadecenoyl-CoA -> 9 acetyl-coa + 8 H+ + 8 NADH + 7 FADH2 in the mitochondrion. Enoyl Coenzyme A Hydratase, encoded by Hsd17b10 or Acadvl or Acadl or Acadm or Echs1 or Hadhb or Acaa2 or Acad9.
- 9 h2o + 9 CoA + 9 NAD+ + 8 FAD + 9z-eicosenoyl coenzyme a -> 10 acetyl-coa + 9 H+ + 9 NADH + 8 FADH2 in the mitochondrion. Enoyl Coenzyme A Hydratase, encoded by Hsd17b10 or Acadvl or Acadl or Acadm or Echs1 or Hadhb or Acaa2 or Acad9.
- 9 h2o + 9 CoA + 9 NAD+ + 7 FAD + 8z,11z-eicosadienoyl coenzyme a -> 10 acetyl-coa + 9 H+ + 9 NADH + 7 FADH2 in the mitochondrion. Enoyl Coenzyme A Hydratase, encoded by Hsd17b10 or Acadvl or Acadl or Acadm or Echs1 or Hadhb or Acaa2 or Acad9.
- 9 h2o + 9 CoA + 9 NAD+ + 6 FAD + 5z,8z,11z-eicosatrienoyl coenzyme a -> 10 acetyl-coa + 9 H+ + 9 NADH + 6 FADH2 in the mitochondrion. Enoyl Coenzyme A Hydratase, encoded by Hsd17b10 or Acadvl or Acadl or Acadm or Echs1 or Hadhb or Acaa2 or Acad9.
- 10 h2o + 10 CoA + 10 NAD+ + 9 FAD + 11z-docosenoyl coenzyme a -> 11 acetyl-coa + 10 H+ + 10 NADH + 9 FADH2 in the mitochondrion. Enoyl Coenzyme A Hydratase, encoded by Hsd17b10 or Acadvl or Acadl or Acadm or Echs1 or Hadhb or Acaa2 or Acad9.
- 10 h2o + 10 CoA + 10 NAD+ + 7 FAD + 10z,13z,16z-docosatrienoyl coenzyme a -> 11 acetyl-coa + 10 H+ + 10 NADH + 7 FADH2 in the mitochondrion. Enoyl Coenzyme A Hydratase, encoded by Hsd17b10 or Acadvl or Acadl or Acadm or Echs1 or Hadhb or Acaa2 or Acad9.
- 9 h2o + 9 CoA + 9 NAD+ + 6 FAD + 11z,14z,17z-eicosatrienoyl coenzyme a -> 10 acetyl-coa + 9 H+ + 9 NADH + 6 FADH2 in the mitochondrion. Enoyl Coenzyme A Hydratase, encoded by Hsd17b10 or Acadvl or Acadl or Acadm or Echs1 or Hadhb or Acaa2 or Acad9.
- 10 h2o + 10 CoA + 10 NAD+ + 7 FAD + 13z,16z,19z-docosatrienoyl coenzyme a -> 11 acetyl-coa + 10 H+ + 10 NADH + 7 FADH2 in the mitochondrion. Enoyl Coenzyme A Hydratase, encoded by Hsd17b10 or Acadvl or Acadl or Acadm or Echs1 or Hadhb or Acaa2 or Acad9.
- 10 h2o + 10 CoA + 10 NAD+ + 6 FAD + 10z,13z,16z,19z-docosatetraenoyl coenzyme a -> 11 acetyl-coa + 10 H+ + 10 NADH + 6 FADH2 in the mitochondrion. Enoyl Coenzyme A Hydratase, encoded by Hsd17b10 or Acadvl or Acadl or Acadm or Echs1 or Hadhb or Acaa2 or Acad9.
- Tetracosanoyl-carnitine [cytosol] -> Tetracosanoyl-carnitine [mitochondrion]. transport into the mitochondria (carnitine), encoded by Slc25a20.
- CoA + Tetracosanoyl-carnitine -> l-carnitine + Lignoceroyl coenzyme A in the mitochondrion. transport into the mitochondria (carnitine), encoded by Cpt2.
- h2o + Lignoceroyl coenzyme A <-> CoA + H+ + lignocerate; tetracosanoic acid in the mitochondrion. RE0579, encoded by LOC100772859 or Acot7.
- linoleyl carnitine [cytosol] -> linoleyl carnitine [mitochondrion]. transport into the mitochondria (carnitine), encoded by Slc25a20.
- h2o + Diacylglycerol -> H+ + rtotal c + monoacylglycerol 2 in the extracellular space. lipase, extracellular, encoded by Lipe.
- h2o + monoacylglycerol 2 -> H+ + glycerol + r total 2 position in the extracellular space. Acylglycerol Lipase, extracellular, encoded by Lipe.
- nervonyl carnitine; cis-15-tetracosenoyl carnitin 24:1 cis, [cytosol] -> nervonyl carnitine; cis-15-tetracosenoyl carnitin 24:1 cis, [mitochondrion]. transport into the mitochondria (carnitine), encoded by Slc25a20.
- CoA + nervonyl carnitine; cis-15-tetracosenoyl carnitin 24:1 cis, -> l-carnitine + nervonyl coa; (z)-tetracos-15-enoyl coa in the mitochondrion. carnitine transferase, encoded by Cpt2.
- CoA + atp c10h12n5o13p3 + octadecenoate (n-c18:1) -> amp c10h12n5o7p + diphosphate + 9-octadecenoyl-coa; cis-9-octadecenoyl-coa in the endoplasmic reticulum. EC:6.2.1.3, encoded by LOC100773414 or Slc27a6 or Slc27a3 or Slc27a4 or Acsl1 or Slc27a2 or Acsl3.
- H+ + 9-octadecenoyl-coa; cis-9-octadecenoyl-coa + malonyl-coa -> co2 + CoA + (11Z)-3-oxoicosa-11-enoyl-CoA in the endoplasmic reticulum. fatty-acyl-CoA elongase (n-C20:1CoA), encoded by Elovl5 or LOC100763438.
- H+ + NADPH + (11Z)-3-oxoicosa-11-enoyl-CoA <-> NADP+ + 3(s)-hydroxy-11-cis-eicosenoyl-coa in the endoplasmic reticulum. Hydroxysteroid 17-Beta Dehydrogenase 2 (n-C20:1CoA), no gene assigned.
- 3(s)-hydroxy-11-cis-eicosenoyl-coa <-> h2o + trans,cis-2,11-eicosadienoyl-coa in the endoplasmic reticulum. Hydroxy-Acyl-CoA Dehydrogenase (n-C20:1CoA), encoded by Ehhadh.
- H+ + NADPH + trans,cis-2,11-eicosadienoyl-coa <-> NADP+ + cis-13-eicosenoyl-coa in the endoplasmic reticulum. Trans-2,3-Enoyl-CoA Reductase (n-C20:1CoA), encoded by Tecr or Tecrl.
- H+ + malonyl-coa + cis-13-eicosenoyl-coa -> co2 + CoA + 3-oxo-13cis-docosenoyl-coa in the endoplasmic reticulum. fatty-acyl-CoA elongase (n-C22:1CoA), encoded by Elovl1 or Elovl7 or Elovl5 or Elovl4 or Elovl3 or Elovl2 or LOC100763438.
- propionyl-carnitine [cytosol] -> propionyl-carnitine [mitochondrion]. transport into the mitochondria from cytosol (carnitine), encoded by Slc25a20.
- h2o + docosanoyl coenzyme a <-> CoA + H+ + behenate, docosanoate in the mitochondrion. RE0578, encoded by LOC100772859 or Acot7.
- h2o + trans,cis,cis-2,7,10-hexadecatrienoyl-coa <-> (3S)-3-Hydroxy-cis,cis-palmito-7,10-dienoyl-CoA in the peroxisome. 3-hydroxyacyl-CoA dehydratase (n-6,C16:2), encoded by Hsd17b4 or Ehhadh.
- NAD+ + (3S)-3-Hydroxy-cis,cis-palmito-7,10-dienoyl-CoA -> H+ + NADH + 3-oxo-(7Z,10Z)-hexadecadienoyl-CoA in the peroxisome. 3-hydroxyacyl-CoA dehydrogenase (n-6,C16:2), encoded by Hsd17b4 or Ehhadh.
- CoA + 3-oxo-(7Z,10Z)-hexadecadienoyl-CoA -> acetyl-coa + cis,cis-myristo-5,8-dienoyl coenzyme a in the peroxisome. acetyl-CoA C-acyltransferase (n-6,C16:2), encoded by LOC100754813 or LOC100753943.
- 25(s)-trihydroxycoprostanoyl coenzyme a <-> (25r)-3alpha,7alpha,12alpha-trihydroxy-5beta-cholestan-26-oyl coenzyme a in the mitochondrion. Alpha-Methylacyl Coenzyme A Racemase, encoded by LOC100758278.
- 25(s)-trihydroxycoprostanoyl coenzyme a <-> 3alpha,7alpha,12alpha-trihydroxy-5beta-cholestanoyl-coa in the peroxisome. Alpha-Methylacyl Coenzyme A Racemase, encoded by LOC100758278.
- h2o + (2E,8Z,11Z,14Z)-icosatetraenoyl-CoA(4-) <-> 3(s)-hydroxy-dihomo-gama-linolenoyl coenzyme a in the peroxisome. 3-hydroxyacyl-CoA dehydratase (n-6,C20:3), encoded by Ehhadh.
- NAD+ + 3(s)-hydroxy-dihomo-gama-linolenoyl coenzyme a -> H+ + NADH + 3-oxo-dihomo-gama-linolenoyl-coa in the peroxisome. 3-hydroxyacyl-CoA dehydrogenase (n-6,C20:3), encoded by Hsd17b4 or Ehhadh.
- CoA + 3-oxo-dihomo-gama-linolenoyl-coa -> acetyl-coa + gamma-linolenoyl-coa in the peroxisome. acetyl-CoA C-acyltransferase (n-6,C20:3), encoded by LOC100754813 or LOC100753943 or Scp2.
- o2 + gamma-linolenoyl-coa -> hydrogen peroxide + (2Z,6Z,9Z,12Z)-octadecatetraenoyl-CoA in the peroxisome. acyl-CoA oxidase (n-6,C18:3), encoded by Acox1.
- h2o + gamma-linolenoyl-coa -> H+ + CoA + gamma-linolenate in the peroxisome. peroxisomal acyl-CoA thioesterase (C18:31), encoded by Them5 or LOC100773433.
- CoA + atp c10h12n5o13p3 + gamma-linolenate -> diphosphate + amp c10h12n5o7p + gamma-linolenoyl-coa in the peroxisome. fatty-acid--CoA ligase (n-C18:31), encoded by Acsl1 or Acsl3 or Acsl4 or Acsl5 or Acsl6 or Acsbg1 or Acsbg2 or LOC100773414.
- h2o + trans-2-cis-8-tetradecadienoyl coenzyme a <-> (3s)-3-hydroxy-cis-8-tetradecenoyl coenzyme a in the mitochondrion. Enoyl Coenzyme A Hydratase, encoded by Echs1 or Hadha or Ehhadh.
- NAD+ + (3s)-3-hydroxy-cis-8-tetradecenoyl coenzyme a <-> H+ + NADH + 3-oxo-cis-8-tetradecenoyl coenzyme a in the mitochondrion. 3-Hydroxyacyl Coenzyme A Dehydrogenase, encoded by Hadha or Ehhadh or Hadh or Hsd17b10 or Hadhb.
- CoA + atp c10h12n5o13p3 + alpha-linolenic acid, c18:3, n-3 <-> amp c10h12n5o7p + diphosphate + (9Z,12Z,15Z-Octadecatrienoyl) coenzyme A in the endoplasmic reticulum. Long-Chain-Fatty-Acid- Coenzyme A Ligase, encoded by Slc27a2 or Acsl3.
- H+ + 10z,13z,16z,19z-docosatetraenoyl coenzyme a + malonyl-coa -> co2 + CoA + 3-oxo-tetracosa-12,15,18,21-all-cis-tetraenoyl-coa in the endoplasmic reticulum. RE3174R, encoded by Elovl1 or Elovl2 or Elovl3 or Elovl4 or Elovl5 or LOC100763438 or Elovl7.
- o2 + 25(s)-trihydroxycoprostanoyl coenzyme a -> hydrogen peroxide + 3alpha,7alpha,12alpha-trihydroxy-5beta-cholest-24-enoyl coenzyme a in the mitochondrion. Acyl Coenzyme A Oxidase, encoded by Acox1.
- o2 + 25(s)-trihydroxycoprostanoyl coenzyme a -> hydrogen peroxide + 3alpha,7alpha,12alpha-trihydroxy-5beta-cholest-24-enoyl-coa in the peroxisome. Acyl Coenzyme A Oxidase, encoded by Acox3 or Acox1.
- CoA + atp c10h12n5o13p3 + hexadecanoate (n-c16:0) -> amp c10h12n5o7p + diphosphate + palmitoyl-coa (n-c16:0coa) in the endoplasmic reticulum. Palmitate:CoA ligase (AMP-forming) Fatty acid metabolism EC:6.2.1.3, encoded by Acsl4 or Acsl3 or Acsbg2 or Slc27a2 or Acsl1 or Acsl6 or Acsl5.
- H+ + palmitoyl-coa (n-c16:0coa) + malonyl-coa -> co2 + CoA + 3-oxooctadecanoyl-coa(4-) in the endoplasmic reticulum. fatty-acyl-CoA elongase (n-C18:0CoA) (EC 2.3.1.199), encoded by Elovl1 or Elovl7 or Elovl3 or Elovl4.
- H+ + NADPH + 3-oxooctadecanoyl-coa(4-) <-> NADP+ + 3-hydroxyoctadecanoyl-coa(4-) in the endoplasmic reticulum. Hydroxysteroid 17-Beta Dehydrogenase 2 (n-C18:0CoA) (EC 1.1.1.211, 1.1.1.330), encoded by Hsd17b2 or Hsd17b12.
- 3-hydroxyoctadecanoyl-coa(4-) <-> h2o + trans-octadec-2-enoyl-coa in the endoplasmic reticulum. Hydroxy-Acyl-CoA Dehydrogenase (n-C18:0CoA), encoded by Hacd2 or Hacd1.
- CoA + octanoyl carnitine -> l-carnitine + octanoyl-coa (n-c8:0coa) in the mitochondrion. Octanoyl-CoA:L-carnitine O-octanoyltransferase EC:2.3.1.137, encoded by Crat or Cpt2.
- NAD+ + (s)-3-hydroxydecanoyl-coa -> H+ + NADH + 3-oxodecanoyl-coa in the mitochondrion. 3-hydroxyacyl-CoA dehydrogenase (n-C10:0), encoded by Hadha or Ehhadh or Hadh or Hsd17b10 or Hadhb.
- CoA + 3-oxodecanoyl-coa -> acetyl-coa + octanoyl-coa (n-c8:0coa) in the mitochondrion. acetyl-CoA C-acyltransferase (n-C10:0), encoded by Acaa2 or Hadhb or Scp2.
- CoA + atp c10h12n5o13p3 + hexadecenoate (n-c16:1) -> amp c10h12n5o7p + diphosphate + trans-hexadec-2-enoyl-coa in the endoplasmic reticulum. EC:6.2.1.3, encoded by Acsl4 or Acsl3 or Acsbg2 or Slc27a2 or Acsl1 or Acsl6 or Acsl5.
- 8 H+ + CoA + stearidonic acid c18:4, n-3 + atp c10h12n5o13p3 -> amp c10h12n5o7p + diphosphate + stearoyl-coa (n-c18:0coa) in the endoplasmic reticulum. Long-Chain-Fatty-Acid---Coa Ligase, encoded by Slc27a1 or Slc27a4 or Acsl4 or Acsl3 or Acsbg2 or Slc27a2 or Acsl1 or Acsl6 or Acsl5 or Acsbg1 or Slc27a3.
- CoA + atp c10h12n5o13p3 + octadecenoate (n-c18:1) -> amp c10h12n5o7p + diphosphate + octadecenoyl-coa (n-c18:1coa) in the endoplasmic reticulum. EC:6.2.1.3, encoded by Acsl4 or Acsl3 or Acsbg2 or Slc27a2 or Acsl1 or Acsl6 or Acsl5.
- H+ + octadecenoyl-coa (n-c18:1coa) + malonyl-coa -> co2 + CoA + (11Z)-3-oxoicosa-11-enoyl-CoA in the endoplasmic reticulum. RE3224, encoded by LOC100763438 or Elovl5.
- H+ + NADPH + (2E,9Z)-octadecadienoyl-CoA(4-) <-> NADP+ + octadecenoyl-coa (n-c18:1coa) in the endoplasmic reticulum. RE3244, encoded by Tecr.
- CoA + atp c10h12n5o13p3 + Linoleic Acid -> amp c10h12n5o7p + diphosphate + linoleic coenzyme a in the endoplasmic reticulum. EC:6.2.1.3, encoded by Acsl4 or Acsl3 or Acsbg2 or Slc27a2 or Acsl1 or Acsl6 or Acsl5.
- CoA + atp c10h12n5o13p3 + alpha-linolenic acid, c18:3, n-3 -> amp c10h12n5o7p + diphosphate + gamma-linolenoyl-coa in the endoplasmic reticulum. EC:6.2.1.3, encoded by Acsl4 or Acsl3 or Acsbg2 or Slc27a2 or Acsl1 or Acsl6 or Acsl5.
- H+ + gamma-linolenoyl-coa + malonyl-coa -> co2 + CoA + 3-oxo-dihomo-gama-linolenoyl-coa in the endoplasmic reticulum. fatty-acyl-CoA elongase (n-C20:31CoA), encoded by Elovl7 or Elovl5.
- H+ + NADPH + 3-oxo-dihomo-gama-linolenoyl-coa <-> NADP+ + 3(s)-hydroxy-dihomo-gama-linolenoyl coenzyme a in the endoplasmic reticulum. Hydroxysteroid 17-Beta Dehydrogenase 2 (n-C20:31CoA), encoded by Hsd17b12.
- 3(s)-hydroxy-dihomo-gama-linolenoyl coenzyme a <-> h2o + (2E,8Z,11Z,14Z)-icosatetraenoyl-CoA(4-) in the endoplasmic reticulum. Hydroxy-Acyl-CoA Dehydrogenase (n-C20:31CoA), encoded by Hacd3 or Hacd2 or Hacd1 or Hacd4.
- CoA + atp c10h12n5o13p3 + gamma-linolenic acid -> amp c10h12n5o7p + diphosphate + gamma-linolenoyl-coa in the endoplasmic reticulum. EC:6.2.1.3, encoded by Acsl4 or Acsl3 or Acsbg2 or Slc27a2 or Acsl1 or Acsl6 or Acsl5.
- CoA + atp c10h12n5o13p3 + arachidonic acid -> amp c10h12n5o7p + diphosphate + c20:4-coa in the endoplasmic reticulum. EC:6.2.1.3 (EC 6.2.1.15), encoded by Acsl4 or Acsl3 or Acsbg2 or Slc27a2 or Acsl1 or Acsl6 or Acsl5.
- CoA + atp c10h12n5o13p3 + hexadecenoate (n-c16:1) -> amp c10h12n5o7p + diphosphate + hexadec-2-enoyl-CoA in the endoplasmic reticulum. EC:6.2.1.3, encoded by Acsl4 or Acsl3 or Acsbg2 or Slc27a2 or Acsl1 or Acsl6 or Acsl5.
- H+ + hexadec-2-enoyl-CoA + malonyl-coa -> co2 + CoA + 3-oxo-(9Z)-octadecenoyl-CoA in the endoplasmic reticulum. fatty-acyl-CoA elongase (n-C18:1CoA), encoded by LOC100763438 or Elovl5.
- H+ + NADPH + 3-oxo-(9Z)-octadecenoyl-CoA <-> NADP+ + (S)-3-hyroxy-(9Z)-octadecenoyl-CoA in the endoplasmic reticulum. Hydroxysteroid 17-Beta Dehydrogenase 2 (n-C18:1CoA), no gene assigned.
- (S)-3-hyroxy-(9Z)-octadecenoyl-CoA <-> h2o + (2E,9Z)-octadecadienoyl-CoA(4-) in the endoplasmic reticulum. Hydroxy-Acyl-CoA Dehydrogenase (n-C18:1CoA), encoded by Ehhadh.
- tetracosapentaenoyl carnitine 6 [cytosol] -> tetracosapentaenoyl carnitine 6 [mitochondrion]. transport into the mitochondria (carnitine), encoded by Slc25a20.
- CoA + tetracosapentaenoyl carnitine 6 -> l-carnitine + tetracosapentaenoyl coenzyme a, n-6 in the mitochondrion. carnitine transferase, encoded by Cpt2.
- FAD + tetracosapentaenoyl coenzyme a, n-6 -> FADH2 + (6Z,9Z,12Z,15Z)-tetracosahexaenoyl-CoA in the mitochondrion. acyl-CoA dehydrogenase (n-6,C24:5), encoded by Acadvl.
- h2o + (6Z,9Z,12Z,15Z)-tetracosahexaenoyl-CoA <-> (S)-3-hydroxy-(6Z,9Z,12Z,15Z,18Z)-tetracosapentaenoyl-CoA in the mitochondrion. 3-hydroxyacyl-CoA dehydratase (n-6,C24:5), encoded by Hadha.
- NAD+ + (S)-3-hydroxy-(6Z,9Z,12Z,15Z,18Z)-tetracosapentaenoyl-CoA -> H+ + NADH + (6Z,9Z,12Z,15Z,18Z)-3-oxotetracosapentaenoyl-CoA(4-) in the mitochondrion. 3-hydroxyacyl-CoA dehydrogenase (n-6,C24:5), encoded by Hadha.
- CoA + (6Z,9Z,12Z,15Z,18Z)-3-oxotetracosapentaenoyl-CoA(4-) -> acetyl-coa + docosa-4,7,10,13,16-pentaenoyl coenzyme a in the mitochondrion. acetyl-CoA C-acyltransferase (n-6,C24:5), encoded by Acaa2 or Hadhb.
- H+ + l-carnitine + malonyl-coa <-> CoA + Malonylcarnitine in the endoplasmic reticulum. Malonoyl-CoA:L-carnitine O-malonoyltransferase, encoded by Cpt1a or Cpt2.
- CoA + Malonylcarnitine -> H+ + l-carnitine + malonyl coa c24h33n7o19p3s in the mitochondrion. Malonoyl-CoA:L-carnitine O-malonoyltransferase, encoded by Crat or Cpt2.
- H+ + malonyl coa c24h33n7o19p3s -> acetyl-coa + co2 in the mitochondrion. Malonyl-CoA Decarboxylase, mitochondrial (EC 4.1.1.9), encoded by Mlycd.
- CoA + Malonylcarnitine -> H+ + l-carnitine + malonyl coa c24h33n7o19p3s in the peroxisome. Malonoyl-CoA:L-carnitine O-malonoyltransferase, encoded by Crat or Crot.
- l-carnitine + 4,8 dimethylnonanoyl-coa <-> CoA + 4,8 dimethylnonanoyl carnitine in the peroxisome. carnitine dimethyl nonanoyl transferase, revsible, peroxisomal, encoded by Crat or Crot.
- l-carnitine + propanoyl-coa <-> CoA + propionyl-carnitine in the peroxisome. carnitine O-aceyltransferase, peroxisomal, encoded by Crat.
- H+ + malonyl coa c24h33n7o19p3s -> acetyl-coa + co2 in the peroxisome. Malonyl-CoA Decarboxylase peroxisomal (EC 4.1.1.9), encoded by Mlycd.
- h2o + linoleic coenzyme a -> CoA + H+ + Linoleic Acid in the mitochondrion. mitochondrial acyl-CoA thioesterase (C18:13), encoded by Acot7 or Acot11 or Acot13 or Them4 or Them5.
- CoA + atp c10h12n5o13p3 + Linoleic Acid <-> amp c10h12n5o7p + diphosphate + linoleic coenzyme a in the mitochondrion. Long-Chain-Fatty-Acid- Coenzyme A Ligase, encoded by Acsl4 or Acsl3 or Acsl1 or Acsl5 or Acsl6.
- h2o + linoleic coenzyme a -> H+ + CoA + Linoleic Acid in the peroxisome. peroxisomal acyl-CoA thioesterase (C18:13), encoded by Them5 or LOC100773433.
- CoA + atp c10h12n5o13p3 + Linoleic Acid -> diphosphate + amp c10h12n5o7p + linoleic coenzyme a in the peroxisome. fatty-acid--CoA ligase (n-C18:21), encoded by Acsl1 or Acsl3 or Acsl4 or Acsl5 or Acsl6 or Acsbg1 or Acsbg2 or LOC100773414.
- h2o + (9Z,12Z,15Z-Octadecatrienoyl) coenzyme A -> H+ + CoA + alpha-linolenate in the peroxisome. peroxisomal acyl-CoA thioesterase (C18:32), encoded by Them5 or LOC100773433.
- CoA + atp c10h12n5o13p3 + alpha-linolenate -> diphosphate + amp c10h12n5o7p + (9Z,12Z,15Z-Octadecatrienoyl) coenzyme A in the peroxisome. fatty-acid--CoA ligase (n-C18:32), encoded by Acsl1 or Acsl3 or Acsl4 or Acsl5 or Acsl6 or Acsbg1 or Acsbg2 or LOC100773414.
- h2o + dihomo-gamma-linolenyl coenzyme a -> H+ + CoA + dihomo-gamma-linolenic acid (n-6) in the peroxisome. peroxisomal acyl-CoA thioesterase (C20:31), encoded by Them5 or LOC100773433.
- CoA + atp c10h12n5o13p3 + dihomo-gamma-linolenic acid (n-6) -> diphosphate + amp c10h12n5o7p + dihomo-gamma-linolenyl coenzyme a in the peroxisome. fatty-acid--CoA ligase (n-C20:3), encoded by Acsl1 or Acsl3 or Acsl4 or Acsl5 or Acsl6 or Acsbg2 or LOC100773414.
- pristanoyl-coa; 2,6,10,14-tetramethylpentadecanoyl-coa <-> (2s)-pristanoyl coenzyme a in the peroxisome. alpha-Methylacyl-CoA racemase (pristanoyl-CoA), encoded by LOC100758278.
- (2s)-pristanoyl coenzyme a <-> (2r)-pristanoyl coenzyme a in the peroxisome. Alpha-Methylacyl Coenzyme A Racemase, encoded by LOC100758278.
- (2r)-pristanoyl coenzyme a <-> pristanoyl-coa; 2,6,10,14-tetramethylpentadecanoyl-coa in the peroxisome. Alpha-Methylacyl Coenzyme A Racemase, encoded by LOC100758278.
- FADH2 + electron transfer flavoprotein oxidized -> FAD + electron transfer flavoprotein reduced in the mitochondrion. electron transfer flavoprotein, encoded by Etfa and Etfb.
- ubiquinone-10 + electron transfer flavoprotein reduced -> ubiquinol-10 + electron transfer flavoprotein oxidized in the mitochondrion. Electron transfer flavoprotein-ubiquinone oxidoreductase, encoded by Etfdh.
- atp c10h12n5o13p3 + CoA + Linoleic Acid -> amp c10h12n5o7p + diphosphate + linoleic coenzyme a in the cytosol. fatty-acid--CoA ligase (EC 6.2.1.3), encoded by Acsl1 or Acsl3 or Acsbg1 or Acsl4 or Acsl6 or LOC100772169 or Acsbg2 or Acsl5 or LOC100773414 or Slc27a3.
- h2o + linoleic coenzyme a -> H+ + CoA + Linoleic Acid in the cytosol. acyl-CoA thioesterase (C18:13), encoded by Acot7 or Acot11 or Acot13 or LOC100773433.
- atp c10h12n5o13p3 + CoA + gamma-linolenic acid -> amp c10h12n5o7p + diphosphate + gamma-linolenoyl-coa in the cytosol. fatty-acid--CoA ligase, encoded by Acsl1 or Acsl3 or Acsbg1 or Acsl4 or Acsl6 or LOC100772169 or Acsbg2 or Acsl5 or LOC100773414 or Slc27a3.
- h2o + gamma-linolenoyl-coa -> H+ + CoA + gamma-linolenic acid in the cytosol. acyl-CoA thioesterase (C18:31), encoded by Acot7 or Acot11 or Acot13 or LOC100773433.
- atp c10h12n5o13p3 + CoA + alpha-linolenic acid, c18:3, n-3 -> amp c10h12n5o7p + diphosphate + (9Z,12Z,15Z-Octadecatrienoyl) coenzyme A in the cytosol. fatty-acid--CoA ligase (EC 6.2.1.3), encoded by Acsl1 or Acsl3 or Acsbg1 or Acsl4 or Acsl6 or LOC100772169 or Acsbg2 or Acsl5 or LOC100773414 or Slc27a3.
- 2 H+ [cytosol] + o2 [cytosol] + ferrocytochrome c [mitochondrion] + (9Z,12Z,15Z-Octadecatrienoyl) coenzyme A [cytosol] <-> 2 h2o [cytosol] + ferricytochrome c [mitochondrion] + stearidonyl coenzyme a [cytosol]. GapFill-R07933, encoded by Fads2.
- atp c10h12n5o13p3 + CoA + stearidonic acid c18:4, n-3 <-> amp c10h12n5o7p + diphosphate + stearidonyl coenzyme a in the cytosol. fatty-acid--CoA ligase, encoded by Acsl1 or Acsl3 or Acsbg1 or Acsl4 or Acsl6 or LOC100772169 or Acsbg2 or Acsl5 or LOC100773414 or Slc27a3.
- h2o + stearidonyl coenzyme a -> H+ + CoA + stearidonic acid c18:4, n-3 in the cytosol. acyl-CoA thioesterase (C18:4), encoded by Acot7 or Acot11 or Acot13 or LOC100773433.
- atp c10h12n5o13p3 + 8 H+ + CoA + stearidonic acid c18:4, n-3 -> amp c10h12n5o7p + diphosphate + stearoyl-coa (n-c18:0coa) in the cytosol. Long-Chain-Fatty-Acid---Coa Ligase, encoded by Slc27a1 or Slc27a4 or Acsl4 or Acsl3 or Acsbg2 or Slc27a2 or Acsl1 or Acsl6 or Acsl5 or Acsbg1 or Slc27a3.
- h2o + (9Z,12Z,15Z-Octadecatrienoyl) coenzyme A -> H+ + CoA + alpha-linolenic acid, c18:3, n-3 in the cytosol. acyl-CoA thioesterase (C18:32), encoded by Acot7 or Acot11 or Acot13 or LOC100773433.
- H+ + o2 + NADPH + (9Z,12Z,15Z-Octadecatrienoyl) coenzyme A -> 2 h2o + NADP+ + stearidonyl coenzyme a in the cytosol. HMR 2472, encoded by Fads2 or Fads1 or Fads3.
- atp c10h12n5o13p3 + CoA + dihomo-gamma-linolenic acid (n-6) -> amp c10h12n5o7p + diphosphate + dihomo-gamma-linolenyl coenzyme a in the cytosol. fatty-acid--CoA ligase, encoded by Acsl1 or Acsl3 or Acsl4 or Acsl5 or Acsl6 or Acsbg2 or LOC100773414.
- h2o + dihomo-gamma-linolenyl coenzyme a -> H+ + CoA + dihomo-gamma-linolenic acid (n-6) in the cytosol. acyl-CoA thioesterase (C20:31), encoded by Acot7 or Acot11 or Acot13 or LOC100773433.
- H+ + o2 + NADPH + dihomo-gamma-linolenyl coenzyme a -> 2 h2o + NADP+ + c20:4-coa in the cytosol. HMR 2380, encoded by Fads2 or Fads1 or Fads3.
- h2o + c20:4-coa -> H+ + CoA + arachidonic acid in the cytosol. acyl-CoA thioesterase (C20:4), encoded by Acot7 or Acot11 or Acot13 or LOC100773433.
- atp c10h12n5o13p3 + CoA + arachidonic acid -> amp c10h12n5o7p + diphosphate + c20:4-coa in the cytosol. fatty-acid--CoA ligase (EC 6.2.1.15), encoded by Acsl1 or Acsl5 or Acsl6.
- atp c10h12n5o13p3 + CoA + eicosatetranoic acid -> amp c10h12n5o7p + diphosphate + eicosatetranoyl coenzyme a in the cytosol. fatty-acid--CoA ligase, encoded by Acsl1 or Acsl3 or Acsl4 or Acsl5 or Acsl6 or Acsbg1 or Slc27a6.
- h2o + eicosatetranoyl coenzyme a -> H+ + CoA + eicosatetranoic acid in the cytosol. Palmitoyl Coenzyme A Hydrolase, encoded by LOC100753222 or LOC100753824 or Acot7 or Baat or LOC100756541 or Them5 or Them4 or LOC100772859 or LOC100773433 or LOC118238884.
- H+ + o2 + NADPH + eicosatetranoyl coenzyme a -> 2 h2o + NADP+ + timnodonyl coenzyme a in the cytosol. HMR 2484, encoded by Fads2 or Fads1 or Fads3.
- h2o + timnodonyl coenzyme a -> H+ + CoA + 5,8,11,14,17-eicosapentenoic acid in the cytosol. Palmitoyl Coenzyme A Hydrolase, encoded by LOC100753222 or LOC100753824 or Acot7 or Baat or LOC100756541 or Them5 or Them4 or LOC100772859 or LOC100773433 or LOC118238884.
- atp c10h12n5o13p3 + CoA + 5,8,11,14,17-eicosapentenoic acid -> amp c10h12n5o7p + diphosphate + timnodonyl coenzyme a in the cytosol. fatty-acid--CoA ligase, encoded by Acsl1 or Acsl3 or Acsl4 or Acsl5 or Acsl6 or Acsbg1 or Slc27a6.
- atp c10h12n5o13p3 + CoA + docosa-4,7,10,13,16-pentaenoic acid (n-6) -> amp c10h12n5o7p + diphosphate + docosa-4,7,10,13,16-pentaenoyl coenzyme a in the cytosol. fatty-acid--CoA ligase, encoded by Acsl1 or Acsl3 or Slc27a2 or Slc27a2 or Acsl4 or Acsl6 or LOC100772169 or Acsbg2 or Acsl5 or LOC100773414.
- h2o + docosa-4,7,10,13,16-pentaenoyl coenzyme a -> H+ + CoA + docosa-4,7,10,13,16-pentaenoic acid (n-6) in the cytosol. Palmitoyl Coenzyme A Hydrolase, encoded by LOC100753222 or LOC100753824 or Acot7 or Baat or LOC100756541 or Them5 or Them4 or LOC100772859 or LOC100773433 or LOC118238884.
- atp c10h12n5o13p3 + CoA + clupanodonic acid -> amp c10h12n5o7p + diphosphate + clupanodonyl coa in the cytosol. fatty-acid--CoA ligase, encoded by Acsl1 or Acsl3 or Slc27a2 or Slc27a2 or Acsl4 or Acsl6 or LOC100772169 or Acsbg2 or Acsl5 or LOC100773414.
- h2o + clupanodonyl coa -> H+ + CoA + clupanodonic acid in the cytosol. Palmitoyl Coenzyme A Hydrolase, encoded by LOC100753222 or LOC100753824 or Acot7 or Baat or LOC100756541 or Them5 or Them4 or LOC100772859 or LOC100773433 or LOC118238884.
- atp c10h12n5o13p3 + CoA + lignoceric acid -> amp c10h12n5o7p + diphosphate + Lignoceroyl coenzyme A in the cytosol. fatty-acid--CoA ligase, encoded by Acsf3 or Slc27a1 or Acsbg2 or LOC100773414 or Slc27a2 or Slc27a3 or Slc27a4 or Slc27a5 or Slc27a6.
- h2o + Lignoceroyl coenzyme A -> H+ + CoA + lignoceric acid in the cytosol. acyl-CoA thioesterase (C24:0), encoded by Acot7 or Acot11 or Acot13 or LOC100773433 or Acot6.
- atp c10h12n5o13p3 + CoA + nervonic acid -> amp c10h12n5o7p + diphosphate + nervonyl coenzyme a in the cytosol. fatty-acid--CoA ligase, encoded by Slc27a1 or Slc27a2 or Slc27a3 or Slc27a4 or Slc27a5 or Slc27a6.
- h2o + nervonyl coenzyme a -> H+ + CoA + nervonic acid in the cytosol. acyl-coenzyme A thioesterase (n-C24:1CoA), encoded by Acot7 or Acot11 or Acot13 or LOC100773433.
- atp c10h12n5o13p3 + CoA + tetracosatetraenoic acid n-6 -> amp c10h12n5o7p + diphosphate + tetracosatetraenoyl coenzyme a in the cytosol. fatty-acid--CoA ligase, encoded by Slc27a1 or Slc27a2 or Slc27a3 or Slc27a4 or Slc27a5 or Slc27a6.
- h2o + tetracosatetraenoyl coenzyme a -> H+ + CoA + tetracosatetraenoic acid n-6 in the cytosol. Palmitoyl Coenzyme A Hydrolase, encoded by LOC100753222 or LOC100753824 or Acot7 or Baat or LOC100756541 or Them5 or Them4 or LOC100772859 or LOC100773433 or LOC118238884.
- atp c10h12n5o13p3 + CoA + tetracosapentaenoic acid, n-6 -> amp c10h12n5o7p + diphosphate + tetracosapentaenoyl coenzyme a, n-6 in the cytosol. fatty-acid--CoA ligase, encoded by Slc27a1 or Slc27a2 or Slc27a3 or Slc27a4 or Slc27a5 or Slc27a6.
- h2o + tetracosapentaenoyl coenzyme a, n-6 -> H+ + CoA + tetracosapentaenoic acid, n-6 in the cytosol. Palmitoyl Coenzyme A Hydrolase, encoded by LOC100753222 or LOC100753824 or Acot7 or Baat or LOC100756541 or Them5 or Them4 or LOC100772859 or LOC100773433 or LOC118238884.
- atp c10h12n5o13p3 + CoA + tetracosapentaenoic acid, n-3 -> amp c10h12n5o7p + diphosphate + tetracosapentaenoyl coenzyme a, n-3 in the cytosol. fatty-acid--CoA ligase, encoded by Slc27a1 or Slc27a2 or Slc27a3 or Slc27a4 or Slc27a5 or Slc27a6.
- h2o + tetracosapentaenoyl coenzyme a, n-3 -> H+ + CoA + tetracosapentaenoic acid, n-3 in the cytosol. Palmitoyl Coenzyme A Hydrolase, encoded by LOC100753222 or LOC100753824 or Acot7 or Baat or LOC100756541 or Them5 or Them4 or LOC100772859 or LOC100773433 or LOC118238884.
- atp c10h12n5o13p3 + CoA + tetracosahexaenoic acid, n-3 -> amp c10h12n5o7p + diphosphate + tetracosahexaenoyl coenzyme a in the cytosol. fatty-acid--CoA ligase, encoded by Slc27a1 or Slc27a2 or Slc27a3 or Slc27a4 or Slc27a5 or Slc27a6.
- h2o + tetracosahexaenoyl coenzyme a -> H+ + CoA + tetracosahexaenoic acid, n-3 in the cytosol. Palmitoyl Coenzyme A Hydrolase, encoded by LOC100753222 or LOC100753824 or Acot7 or Baat or LOC100756541 or Them5 or Them4 or LOC100772859 or LOC100773433 or LOC118238884.
- atp c10h12n5o13p3 + CoA + 9e-tetradecenoic acid (n-c14:1) <-> amp c10h12n5o7p + diphosphate + 9e-tetradecenoyl coenzyme a in the cytosol. Long-Chain-Fatty-Acid Coenzyme A Ligase, encoded by Acsl4 or Acsbg1 or Acsl3 or Acsbg2 or Slc27a2 or Acsl1 or Acsl6 or Acsl5.
- h2o + 9e-tetradecenoyl coenzyme a -> H+ + CoA + 9e-tetradecenoic acid (n-c14:1) in the cytosol. Palmitoyl Coenzyme A Hydrolase, encoded by LOC100753222 or LOC100753824 or Acot7 or Baat or LOC100756541 or Them5 or Them4 or LOC100772859 or LOC100773433 or LOC118238884.
- atp c10h12n5o13p3 + CoA + 7z-hexadecenoic acid <-> amp c10h12n5o7p + diphosphate + 7z-hexadecenoyl coenzyme a in the cytosol. Long-Chain-Fatty-Acid Coenzyme A Ligase, encoded by Acsl4 or Acsbg1 or Acsl3 or Acsbg2 or Slc27a2 or Acsl1 or Acsl6 or Acsl5.
- h2o + 7z-hexadecenoyl coenzyme a -> H+ + CoA + 7z-hexadecenoic acid in the cytosol. Palmitoyl Coenzyme A Hydrolase, encoded by LOC100753222 or LOC100753824 or Acot7 or Baat or LOC100756541 or Them5 or Them4 or LOC100772859 or LOC100773433 or LOC118238884.
- atp c10h12n5o13p3 + CoA + 10z-heptadecenoic acid <-> amp c10h12n5o7p + diphosphate + 10z-heptadecenoyl coenzyme a in the cytosol. Long-Chain-Fatty-Acid Coenzyme A Ligase, encoded by Acsl4 or Acsbg1 or Acsl3 or Acsbg2 or Slc27a2 or Acsl1 or Acsl6 or Acsl5.
- h2o + 10z-heptadecenoyl coenzyme a -> H+ + CoA + 10z-heptadecenoic acid in the cytosol. Palmitoyl Coenzyme A Hydrolase, encoded by LOC100753222 or LOC100753824 or Acot7 or Baat or LOC100756541 or Them5 or Them4 or LOC100772859 or LOC100773433 or LOC118238884.
- atp c10h12n5o13p3 + CoA + 9z-heptadecenoic acid <-> amp c10h12n5o7p + diphosphate + 9z-heptadecenoyl coenzyme a in the cytosol. Long-Chain-Fatty-Acid Coenzyme A Ligase, encoded by Acsl4 or Acsbg1 or Acsl3 or Acsbg2 or Slc27a2 or Acsl1 or Acsl6 or Acsl5.
- h2o + 9z-heptadecenoyl coenzyme a -> H+ + CoA + 9z-heptadecenoic acid in the cytosol. Palmitoyl Coenzyme A Hydrolase, encoded by LOC100753222 or LOC100753824 or Acot7 or Baat or LOC100756541 or Them5 or Them4 or LOC100772859 or LOC100773433 or LOC118238884.
- atp c10h12n5o13p3 + CoA + 11-cis-eicosenoate <-> amp c10h12n5o7p + diphosphate + 11-cis-eicosenoyl-coa in the cytosol. Long-Chain-Fatty-Acid Coenzyme A Ligase, encoded by Acsl4 or Acsbg1 or Acsl3 or Acsbg2 or Slc27a2 or Acsl1 or Acsl6 or Acsl5.
- h2o + 11-cis-eicosenoyl-coa <-> H+ + CoA + 11-cis-eicosenoate in the cytosol. RE3238, no gene assigned.
- atp c10h12n5o13p3 + CoA + tricosanoic acid <-> amp c10h12n5o7p + diphosphate + tricosanoyl coenzyme a in the cytosol. Long-Chain-Fatty-Acid Coenzyme A Ligase, encoded by Acsl4 or Acsbg1 or Acsl3 or Acsbg2 or Slc27a2 or Acsl1 or Acsl6 or Acsl5.
- h2o + tricosanoyl coenzyme a -> H+ + CoA + tricosanoic acid in the cytosol. Palmitoyl Coenzyme A Hydrolase, encoded by LOC100753222 or LOC100753824 or Acot7 or Baat or LOC100756541 or Them5 or Them4 or LOC100772859 or LOC100773433 or LOC118238884.
- atp c10h12n5o13p3 + CoA + 12z,15z,18z,21z-tetracosatetraenoic acid <-> amp c10h12n5o7p + diphosphate + all-cis-12,15,18,21-tetracosatetraenoyl-coa in the cytosol. Long-Chain-Fatty-Acid Coenzyme A Ligase, encoded by Acsl4 or Acsbg1 or Acsl3 or Acsbg2 or Slc27a2 or Acsl1 or Acsl6 or Acsl5.
- h2o + all-cis-12,15,18,21-tetracosatetraenoyl-coa -> H+ + CoA + 12z,15z,18z,21z-tetracosatetraenoic acid in the cytosol. Palmitoyl Coenzyme A Hydrolase, encoded by LOC100753222 or LOC100753824 or Acot7 or Baat or LOC100756541 or Them5 or Them4 or LOC100772859 or LOC100773433 or LOC118238884.
- atp c10h12n5o13p3 + CoA + 11z,14z-eicosadienoic acid <-> amp c10h12n5o7p + diphosphate + cis,cis-11,14-eicosadienoyl-coa in the cytosol. Long-Chain-Fatty-Acid Coenzyme A Ligase, encoded by Acsl4 or Acsbg1 or Acsl3 or Acsbg2 or Slc27a2 or Acsl1 or Acsl6 or Acsl5.
- h2o + cis,cis-11,14-eicosadienoyl-coa -> H+ + CoA + 11z,14z-eicosadienoic acid in the cytosol. Palmitoyl Coenzyme A Hydrolase, encoded by LOC100753222 or LOC100753824 or Acot7 or Baat or LOC100756541 or Them5 or Them4 or LOC100772859 or LOC100773433 or LOC118238884.
- atp c10h12n5o13p3 + CoA + 13z,16z-docosadienoic acid <-> amp c10h12n5o7p + diphosphate + 13z,16z-docosadienoyl coenzyme a in the cytosol. Long-Chain-Fatty-Acid Coenzyme A Ligase, encoded by Acsl4 or Acsbg1 or Acsl3 or Acsbg2 or Slc27a2 or Acsl1 or Acsl6 or Acsl5.
- h2o + 13z,16z-docosadienoyl coenzyme a -> H+ + CoA + 13z,16z-docosadienoic acid in the cytosol. Palmitoyl Coenzyme A Hydrolase, encoded by LOC100753222 or LOC100753824 or Acot7 or Baat or LOC100756541 or Them5 or Them4 or LOC100772859 or LOC100773433 or LOC118238884.

Subsystem: FATTY ACID METABOLISM